Metabolic pathways - Azotobacter vinelandii CA6 (part 2 of 10)
KEGG pathway avd01100
Organism: Azotobacter vinelandii CA6 (Prokaryotes > Bacteria > other Gammaproteobacteria > Azotobacter)
Projected from a reference pathway through KEGG orthologs, so not all of it need apply to this organism.

[Tetrahydrofolate biosynthesis, GTP => THF (module M00126, complete in this genome)]
(10) From the product of step 8: 6-Hydroxymethyl-7,8-dihydropterin diphosphate <=> Dihydropteroate. 6-Hydroxymethyl-7,8-dihydropterin diphosphate + 4-Aminobenzoate <=> Diphosphate + Dihydropteroate (R03067, EC 2.5.1.15). Catalysed by dihydropteroate synthase: folP.
(11) Dihydropteroate <=> Dihydrofolate. ATP + Dihydropteroate + L-Glutamate <=> ADP + Orthophosphate + Dihydrofolate (R02237, EC 6.3.2.12, 6.3.2.17). Catalysed by dihydrofolate synthase / folylpolyglutamate synthase: folC (AvCA6_34180).
(12) Dihydrofolate <=> Tetrahydrofolate. Tetrahydrofolate + NAD+ <=> Dihydrofolate + NADH + H+ (R00936, EC 1.5.1.3). Catalysed by dihydrofolate reductase: AvCA6_48110; dihydromonapterin reductase / dihydrofolate reductase: AvCA6_10270. Alternatively: Tetrahydrofolate + NADP+ <=> Dihydrofolate + NADPH + H+ (R00939, EC 1.5.1.3). Catalysed by dihydrofolate reductase: AvCA6_48110; dihydromonapterin reductase / dihydrofolate reductase: AvCA6_10270.

[De novo purine biosynthesis, PRPP + glutamine => IMP (module M00048, complete in this genome)]
(1) 5-Phospho-alpha-D-ribose 1-diphosphate + L-Glutamine <=> 5-Phosphoribosylamine. 5-Phosphoribosylamine + Diphosphate + L-Glutamate <=> L-Glutamine + 5-Phospho-alpha-D-ribose 1-diphosphate + H2O (R01072, EC 2.4.2.14). Catalysed by amidophosphoribosyltransferase: purF (AvCA6_34150).
(2) 5-Phosphoribosylamine <=> 5'-Phosphoribosylglycinamide. ATP + 5-Phosphoribosylamine + Glycine <=> ADP + Orthophosphate + 5'-Phosphoribosylglycinamide (R04144, EC 6.3.4.13). Catalysed by phosphoribosylamine---glycine ligase: purD (AvCA6_06880).
(3) 5'-Phosphoribosylglycinamide <=> 5'-Phosphoribosyl-N-formylglycinamide. 10-Formyltetrahydrofolate + 5'-Phosphoribosylglycinamide <=> Tetrahydrofolate + 5'-Phosphoribosyl-N-formylglycinamide (R04325, EC 2.1.2.2). Catalysed by phosphoribosylglycinamide formyltransferase 1: purN (AvCA6_36900). Alternatively: Formate + ATP + 5'-Phosphoribosylglycinamide <=> ADP + Orthophosphate + 5'-Phosphoribosyl-N-formylglycinamide (R06974, EC 6.3.1.21). Catalysed by phosphoribosylglycinamide formyltransferase 2: purT (AvCA6_39610).
(4) 5'-Phosphoribosyl-N-formylglycinamide <=> 2-(Formamido)-N1-(5'-phosphoribosyl)acetamidine. ATP + 5'-Phosphoribosyl-N-formylglycinamide + L-Glutamine + H2O <=> ADP + Orthophosphate + 2-(Formamido)-N1-(5'-phosphoribosyl)acetamidine + L-Glutamate (R04463, EC 6.3.5.3). Catalysed by phosphoribosylformylglycinamidine synthase: purL (AvCA6_39660).
(5) 2-(Formamido)-N1-(5'-phosphoribosyl)acetamidine <=> Aminoimidazole ribotide. ATP + 2-(Formamido)-N1-(5'-phosphoribosyl)acetamidine <=> ADP + Orthophosphate + Aminoimidazole ribotide (R04208, EC 6.3.3.1). Catalysed by phosphoribosylformylglycinamidine cyclo-ligase: purM (AvCA6_36890).
(6) Aminoimidazole ribotide <=> 5-Carboxyamino-1-(5-phospho-D-ribosyl)imidazole. ATP + Aminoimidazole ribotide + HCO3- <=> ADP + Orthophosphate + 5-Carboxyamino-1-(5-phospho-D-ribosyl)imidazole (R07404, EC 6.3.4.18). Catalysed by 5-(carboxyamino)imidazole ribonucleotide synthase: purK (AvCA6_01200).
(7) 5-Carboxyamino-1-(5-phospho-D-ribosyl)imidazole <=> 1-(5-Phospho-D-ribosyl)-5-amino-4-imidazolecarboxylate (R07405, EC 5.4.99.18). Catalysed by 5-(carboxyamino)imidazole ribonucleotide mutase: purE (AvCA6_01190).
(8) 1-(5-Phospho-D-ribosyl)-5-amino-4-imidazolecarboxylate <=> 1-(5'-Phosphoribosyl)-5-amino-4-(N-succinocarboxamide)-imidazole. ATP + 1-(5-Phospho-D-ribosyl)-5-amino-4-imidazolecarboxylate + L-Aspartate <=> ADP + Orthophosphate + 1-(5'-Phosphoribosyl)-5-amino-4-(N-succinocarboxamide)-imidazole (R04591, EC 6.3.2.6). Catalysed by phosphoribosylaminoimidazole-succinocarboxamide synthase: purC (AvCA6_35320).
(9) 1-(5'-Phosphoribosyl)-5-amino-4-(N-succinocarboxamide)-imidazole <=> 1-(5'-Phosphoribosyl)-5-amino-4-imidazolecarboxamide. 1-(5'-Phosphoribosyl)-5-amino-4-(N-succinocarboxamide)-imidazole <=> Fumarate + 1-(5'-Phosphoribosyl)-5-amino-4-imidazolecarboxamide (R04559, EC 4.3.2.2). Catalysed by adenylosuccinate lyase: purB (AvCA6_28380).
(10) 1-(5'-Phosphoribosyl)-5-amino-4-imidazolecarboxamide <=> 1-(5'-Phosphoribosyl)-5-formamido-4-imidazolecarboxamide. 10-Formyltetrahydrofolate + 1-(5'-Phosphoribosyl)-5-amino-4-imidazolecarboxamide <=> Tetrahydrofolate + 1-(5'-Phosphoribosyl)-5-formamido-4-imidazolecarboxamide (R04560, EC 2.1.2.3). Catalysed by phosphoribosylaminoimidazolecarboxamide formyltransferase / IMP cyclohydrolase: purH (AvCA6_06890).
(11) 1-(5'-Phosphoribosyl)-5-formamido-4-imidazolecarboxamide <=> IMP. IMP + H2O <=> 1-(5'-Phosphoribosyl)-5-formamido-4-imidazolecarboxamide (R01127, EC 3.5.4.10). Catalysed by phosphoribosylaminoimidazolecarboxamide formyltransferase / IMP cyclohydrolase: purH.

[Valine/isoleucine biosynthesis, pyruvate => valine / 2-oxobutanoate => isoleucine (module M00019, complete in this genome)]
(1) Pyruvate <=> (S)-2-Acetolactate. (S)-2-Acetolactate + CO2 <=> 2 Pyruvate (R00226, EC 2.2.1.6). Catalysed by acetolactate synthase I/II/III large subunit: ilvI (AvCA6_42520); acetolactate synthase I/III small subunit: ilvH (AvCA6_42510).
(2) (S)-2-Acetolactate <=> 3-Hydroxy-3-methyl-2-oxobutanoic acid (R05071, EC 1.1.1.86). Catalysed by ketol-acid reductoisomerase: ilvC (AvCA6_42500).
(3) 3-Hydroxy-3-methyl-2-oxobutanoic acid => (R)-2,3-Dihydroxy-3-methylbutanoate. (R)-2,3-Dihydroxy-3-methylbutanoate + NADP+ <=> 3-Hydroxy-3-methyl-2-oxobutanoic acid + NADPH + H+ (R04440, EC 1.1.1.86). Catalysed by ketol-acid reductoisomerase: ilvC.
  Alternative to steps 2-3: (S)-2-Acetolactate => (R)-2,3-Dihydroxy-3-methylbutanoate. (R)-2,3-Dihydroxy-3-methylbutanoate + NADP+ <=> (S)-2-Acetolactate + NADPH + H+ (R04439, EC 1.1.1.86). Catalysed by ketol-acid reductoisomerase: ilvC.
(4) (R)-2,3-Dihydroxy-3-methylbutanoate <=> 3-Methyl-2-oxobutanoic acid. (R)-2,3-Dihydroxy-3-methylbutanoate <=> 3-Methyl-2-oxobutanoic acid + H2O (R04441, EC 4.2.1.9). Catalysed by dihydroxy-acid dehydratase: ilvD (AvCA6_03310).
(5) 3-Methyl-2-oxobutanoic acid <=> L-Valine. L-Valine + 2-Oxoglutarate <=> 3-Methyl-2-oxobutanoic acid + L-Glutamate (R01214, EC 2.6.1.42). Catalysed by branched-chain amino acid aminotransferase: ilvE (AvCA6_44880).
(6) New starting compound: 2-Oxobutanoate <=> (S)-2-Aceto-2-hydroxybutanoate. Pyruvate + 2-Oxobutanoate <=> (S)-2-Aceto-2-hydroxybutanoate + CO2 (R08648, EC 2.2.1.6). Catalysed by acetolactate synthase I/II/III large subunit: ilvI; acetolactate synthase I/III small subunit: ilvH.
(7) (S)-2-Aceto-2-hydroxybutanoate <=> (R)-3-Hydroxy-3-methyl-2-oxopentanoate (R05069, EC 1.1.1.86). Catalysed by ketol-acid reductoisomerase: ilvC.
(8) (R)-3-Hydroxy-3-methyl-2-oxopentanoate => (R)-2,3-Dihydroxy-3-methylpentanoate. (R)-2,3-Dihydroxy-3-methylpentanoate + NADP+ <=> (R)-3-Hydroxy-3-methyl-2-oxopentanoate + NADPH + H+ (R05068, EC 1.1.1.86). Catalysed by ketol-acid reductoisomerase: ilvC.
(9) (R)-2,3-Dihydroxy-3-methylpentanoate <=> (S)-3-Methyl-2-oxopentanoic acid. (R)-2,3-Dihydroxy-3-methylpentanoate <=> (S)-3-Methyl-2-oxopentanoic acid + H2O (R05070, EC 4.2.1.9). Catalysed by dihydroxy-acid dehydratase: ilvD.
(10) (S)-3-Methyl-2-oxopentanoic acid <=> L-Isoleucine. L-Isoleucine + 2-Oxoglutarate <=> (S)-3-Methyl-2-oxopentanoic acid + L-Glutamate (R02199, EC 2.6.1.42). Catalysed by branched-chain amino acid aminotransferase: ilvE.

[Heme biosynthesis, plants and bacteria, glutamate => heme (module M00121, complete in this genome)]
(1) L-Glutamate <=> L-Glutamyl-tRNA(Glu). tRNA(Glu) + L-Glutamate + ATP <=> L-Glutamyl-tRNA(Glu) + Diphosphate + AMP (R05578, EC 6.1.1.17). Catalysed by glutamyl-tRNA synthetase: gltX (AvCA6_20110).
(2) L-Glutamyl-tRNA(Glu) <=> (S)-4-Amino-5-oxopentanoate. L-Glutamyl-tRNA(Glu) + NADPH + H+ <=> (S)-4-Amino-5-oxopentanoate + tRNA(Glu) + NADP+ (R04109, EC 1.2.1.70). Catalysed by glutamyl-tRNA reductase: hemA (AvCA6_41480).
(3) (S)-4-Amino-5-oxopentanoate <=> 5-Aminolevulinate. 5-Aminolevulinate <=> (S)-4-Amino-5-oxopentanoate (R02272, EC 5.4.3.8). Catalysed by glutamate-1-semialdehyde 2,1-aminomutase: hemL (AvCA6_09260).
(4) 5-Aminolevulinate <=> Porphobilinogen. 2 5-Aminolevulinate <=> Porphobilinogen + 2 H2O (R00036, EC 4.2.1.24). Catalysed by porphobilinogen synthase: hemB (AvCA6_47450).
(5) Porphobilinogen <=> Hydroxymethylbilane. 4 Porphobilinogen + H2O <=> Hydroxymethylbilane + 4 Ammonia (R00084, EC 2.5.1.61). Catalysed by hydroxymethylbilane synthase: hemC (AvCA6_47600).
(6) Hydroxymethylbilane <=> Uroporphyrinogen III. Hydroxymethylbilane <=> Uroporphyrinogen III + H2O (R03165, EC 4.2.1.75). Catalysed by uroporphyrinogen-III synthase: hemD (AvCA6_47590).
(7) Uroporphyrinogen III <=> Coproporphyrinogen III. Uroporphyrinogen III <=> Coproporphyrinogen III + 4 CO2 (R03197, EC 4.1.1.37). Catalysed by uroporphyrinogen decarboxylase: hemE (AvCA6_45190).
(8) Coproporphyrinogen III <=> Protoporphyrinogen IX. Coproporphyrinogen III + Oxygen <=> Protoporphyrinogen IX + 2 CO2 + 2 H2O (R03220, EC 1.3.3.3). Catalysed by coproporphyrinogen III oxidase: AvCA6_00220. Alternatively: Coproporphyrinogen III + 2 S-Adenosyl-L-methionine <=> Protoporphyrinogen IX + 2 CO2 + 2 L-Methionine + 2 5'-Deoxyadenosine (R06895, EC 1.3.98.3). Catalysed by oxygen-independent coproporphyrinogen III oxidase: hemN (AvCA6_19920).
(9) Protoporphyrinogen IX <=> Protoporphyrin. Protoporphyrinogen IX + 3 Acceptor <=> Protoporphyrin + 3 Reduced acceptor (R12605, EC 1.3.99.-). Catalysed by protoporphyrinogen IX oxidase: AvCA6_11150, AvCA6_46050.
(10) Protoporphyrin <=> Heme. Protoporphyrin + Fe2+ <=> Heme + 2 H+ (R00310, EC 4.98.1.1). Catalysed by protoporphyrin/coproporphyrin ferrochelatase: hemH (AvCA6_41370).

[Methionine salvage pathway (module M00034, complete in this genome)]
(1) L-Methionine <=> S-Adenosyl-L-methionine. Orthophosphate + Diphosphate + S-Adenosyl-L-methionine <=> ATP + L-Methionine + H2O (R00177, EC 2.5.1.6). Catalysed by S-adenosylmethionine synthetase: metK (AvCA6_05530).
(2) S-Adenosyl-L-methionine <=> S-Adenosylmethioninamine. S-Adenosyl-L-methionine + H+ <=> S-Adenosylmethioninamine + CO2 (R00178, EC 4.1.1.50). Catalysed by S-adenosylmethionine decarboxylase: speD (AvCA6_46080).
(3) S-Adenosylmethioninamine <=> 5'-Methylthioadenosine. S-Adenosylmethioninamine + Putrescine <=> 5'-Methylthioadenosine + Spermidine (R01920, EC 2.5.1.16). Catalysed by spermidine synthase: speE (AvCA6_23820).
(4) 5'-Methylthioadenosine <=> 5-Methylthio-D-ribose. 5'-Methylthioadenosine + H2O <=> Adenine + 5-Methylthio-D-ribose (R01401, EC 3.2.2.9). Catalysed by adenosylhomocysteine nucleosidase: AvCA6_20750.
(5) 5-Methylthio-D-ribose <=> S-Methyl-5-thio-D-ribose 1-phosphate. Reaction R04143. No gene is listed for this step.
  Alternative to steps 4-5: 5'-Methylthioadenosine <=> S-Methyl-5-thio-D-ribose 1-phosphate. 5'-Methylthioadenosine + Orthophosphate <=> Adenine + S-Methyl-5-thio-D-ribose 1-phosphate (R01402, EC 2.4.2.28). Catalysed by purine-nucleoside/S-methyl-5'-thioadenosine phosphorylase / adenosine deaminase: AvCA6_11950.
(6) S-Methyl-5-thio-D-ribose 1-phosphate <=> S-Methyl-5-thio-D-ribulose 1-phosphate (R04420, EC 5.3.1.23). Catalysed by methylthioribose-1-phosphate isomerase: mtnA (AvCA6_15800).
(7) S-Methyl-5-thio-D-ribulose 1-phosphate <=> 2,3-Diketo-5-methylthiopentyl-1-phosphate. S-Methyl-5-thio-D-ribulose 1-phosphate <=> 2,3-Diketo-5-methylthiopentyl-1-phosphate + H2O (R07392, EC 4.2.1.109). Catalysed by methylthioribulose-1-phosphate dehydratase: AvCA6_23780.
(8) 2,3-Diketo-5-methylthiopentyl-1-phosphate <=> 2-Hydroxy-3-keto-5-methylthiopentenyl-1-phosphate. Reaction R07393. No gene is listed for this step.
(9) 2-Hydroxy-3-keto-5-methylthiopentenyl-1-phosphate <=> 1,2-Dihydroxy-5-(methylthio)pent-1-en-3-one. Reaction R07394. No gene is listed for this step.
  Alternative to steps 8-9: 2,3-Diketo-5-methylthiopentyl-1-phosphate <=> 1,2-Dihydroxy-5-(methylthio)pent-1-en-3-one. 2,3-Diketo-5-methylthiopentyl-1-phosphate + H2O <=> 1,2-Dihydroxy-5-(methylthio)pent-1-en-3-one + Orthophosphate (R07395, EC 3.1.3.77). Catalysed by enolase-phosphatase E1: AvCA6_23800.
(10) 1,2-Dihydroxy-5-(methylthio)pent-1-en-3-one <=> 4-Methylthio-2-oxobutanoic acid. 1,2-Dihydroxy-5-(methylthio)pent-1-en-3-one + Oxygen <=> 4-Methylthio-2-oxobutanoic acid + Formate (R07364, EC 1.13.11.54). Catalysed by 1,2-dihydroxy-3-keto-5-methylthiopentene dioxygenase: AvCA6_23790.
(11) 4-Methylthio-2-oxobutanoic acid <=> L-Methionine. 4-Methylthio-2-oxobutanoic acid + L-Glutamate <=> L-Methionine + 2-Oxoglutarate (R07396, EC 2.6.1.57). Catalysed by aromatic-amino-acid transaminase: tyrB (AvCA6_20090).

[Glycolysis (Embden-Meyerhof pathway), glucose => pyruvate (module M00001, complete in this genome)]
(1) alpha-D-Glucose <=> alpha-D-Glucose 6-phosphate. ATP + alpha-D-Glucose <=> ADP + alpha-D-Glucose 6-phosphate (R01786, EC 2.7.1.2). Catalysed by glucokinase: glk (AvCA6_04130), glk2 (AvCA6_15690).
(2) alpha-D-Glucose 6-phosphate <=> D-Fructose 6-phosphate (R13199, EC 5.3.1.9). Catalysed by glucose-6-phosphate isomerase: pgi (AvCA6_16630), pgi2 (AvCA6_17650), pgi3 (AvCA6_42740).
(3) D-Fructose 6-phosphate <=> D-Fructose 1,6-bisphosphate. ATP + D-Fructose 6-phosphate <=> ADP + D-Fructose 1,6-bisphosphate (R00756, EC 2.7.1.11). Catalysed by 6-phosphofructokinase 2: pfkB (AvCA6_23410).
(4) D-Fructose 1,6-bisphosphate <=> Glycerone phosphate + D-Glyceraldehyde 3-phosphate (R01068, EC 4.1.2.13). Catalysed by fructose-bisphosphate aldolase, class II: fba (AvCA6_05600).
(5) Glycerone phosphate <=> D-Glyceraldehyde 3-phosphate. D-Glyceraldehyde 3-phosphate <=> Glycerone phosphate (R01015, EC 5.3.1.1). Catalysed by triosephosphate isomerase (TIM): tpiA-2 (AvCA6_45770), tpiA-3 (AvCA6_49910), tpiA-1 (AvCA6_49960).
(6) D-Glyceraldehyde 3-phosphate <=> 3-Phospho-D-glyceroyl phosphate. D-Glyceraldehyde 3-phosphate + Orthophosphate + NAD+ <=> 3-Phospho-D-glyceroyl phosphate + NADH + H+ (R01061, EC 1.2.1.12). Catalysed by glyceraldehyde 3-phosphate dehydrogenase (phosphorylating): gapB (AvCA6_14580).
(7) 3-Phospho-D-glyceroyl phosphate <=> 3-Phospho-D-glycerate. ATP + 3-Phospho-D-glycerate <=> ADP + 3-Phospho-D-glyceroyl phosphate (R01512, EC 2.7.2.3). Catalysed by phosphoglycerate kinase: pgk (AvCA6_05590).
(8) 3-Phospho-D-glycerate <=> 2-Phospho-D-glycerate. 2-Phospho-D-glycerate <=> 3-Phospho-D-glycerate (R01518, EC 5.4.2.12). Catalysed by 2,3-bisphosphoglycerate-independent phosphoglycerate mutase: pgm-1 (AvCA6_04670), pgm-2 (AvCA6_27440).
(9) 2-Phospho-D-glycerate <=> Phosphoenolpyruvate. 2-Phospho-D-glycerate <=> Phosphoenolpyruvate + H2O (R00658, EC 4.2.1.11). Catalysed by enolase 1/2/3: eno-2 (AvCA6_22210), eno-1 (AvCA6_27220), eno (AvCA6_38790), eno-3 (AvCA6_43350), eno-4 (AvCA6_45760), eno-5 (AvCA6_49970).
(10) Phosphoenolpyruvate <=> Pyruvate. ATP + Pyruvate <=> ADP + Phosphoenolpyruvate (R00200, EC 2.7.1.40). Catalysed by pyruvate kinase: pykA-2 (AvCA6_22190), pykA-1 (AvCA6_27240), pykA-6 (AvCA6_38410), pykA-3 (AvCA6_43370), pykA-5 (AvCA6_49990), pykA-4 (AvCA6_51360).

[Lysine biosynthesis, succinyl-DAP pathway, aspartate => lysine (module M00016, complete in this genome)]
(1) L-Aspartate <=> 4-Phospho-L-aspartate. ATP + L-Aspartate <=> ADP + 4-Phospho-L-aspartate (R00480, EC 2.7.2.4). Catalysed by aspartate kinase: lysC (AvCA6_34450).
(2) 4-Phospho-L-aspartate <=> L-Aspartate 4-semialdehyde. L-Aspartate 4-semialdehyde + Orthophosphate + NADP+ <=> 4-Phospho-L-aspartate + NADPH + H+ (R02291, EC 1.2.1.11). Catalysed by aspartate-semialdehyde dehydrogenase: asd (AvCA6_34250).
(3) L-Aspartate 4-semialdehyde <=> (2S,4S)-4-Hydroxy-2,3,4,5-tetrahydrodipicolinate. L-Aspartate 4-semialdehyde + Pyruvate <=> (2S,4S)-4-Hydroxy-2,3,4,5-tetrahydrodipicolinate + H2O (R10147, EC 4.3.3.7). Catalysed by 4-hydroxy-tetrahydrodipicolinate synthase: dapA (AvCA6_35340).
(4) (2S,4S)-4-Hydroxy-2,3,4,5-tetrahydrodipicolinate <=> 2,3,4,5-Tetrahydrodipicolinate. 2,3,4,5-Tetrahydrodipicolinate + NAD+ + H2O <=> (2S,4S)-4-Hydroxy-2,3,4,5-tetrahydrodipicolinate + NADH + H+ (R04198, EC 1.17.1.8). Catalysed by 4-hydroxy-tetrahydrodipicolinate reductase: dapB (AvCA6_42950). Alternatively: 2,3,4,5-Tetrahydrodipicolinate + NADP+ + H2O <=> (2S,4S)-4-Hydroxy-2,3,4,5-tetrahydrodipicolinate + NADPH + H+ (R04199, EC 1.17.1.8). Catalysed by 4-hydroxy-tetrahydrodipicolinate reductase: dapB.
(5) 2,3,4,5-Tetrahydrodipicolinate <=> N-Succinyl-2-L-amino-6-oxoheptanedioate. Succinyl-CoA + 2,3,4,5-Tetrahydrodipicolinate + H2O <=> CoA + N-Succinyl-2-L-amino-6-oxoheptanedioate (R04365, EC 2.3.1.117). Catalysed by 2,3,4,5-tetrahydropyridine-2,6-dicarboxylate N-succinyltransferase: dapD (AvCA6_39090).
(6) N-Succinyl-2-L-amino-6-oxoheptanedioate <=> N-Succinyl-LL-2,6-diaminoheptanedioate. N-Succinyl-LL-2,6-diaminoheptanedioate + 2-Oxoglutarate <=> N-Succinyl-2-L-amino-6-oxoheptanedioate + L-Glutamate (R04475, EC 2.6.1.17). Catalysed by acetylornithine/N-succinyldiaminopimelate aminotransferase: AvCA6_04730; N-succinyldiaminopimelate aminotransferase: dapC (AvCA6_39020).
(7) N-Succinyl-LL-2,6-diaminoheptanedioate <=> LL-2,6-Diaminoheptanedioate. N-Succinyl-LL-2,6-diaminoheptanedioate + H2O <=> Succinate + LL-2,6-Diaminoheptanedioate (R02734, EC 3.5.1.18). Catalysed by succinyl-diaminopimelate desuccinylase: dapE (AvCA6_39150).
(8) LL-2,6-Diaminoheptanedioate <=> meso-2,6-Diaminoheptanedioate (R02735, EC 5.1.1.7). Catalysed by diaminopimelate epimerase: dapF (AvCA6_47710).
(9) meso-2,6-Diaminoheptanedioate <=> L-Lysine. meso-2,6-Diaminoheptanedioate <=> L-Lysine + CO2 (R00451, EC 4.1.1.20). Catalysed by diaminopimelate decarboxylase: AvCA6_09300, lysA (AvCA6_47700).

[Methionine biosynthesis, aspartate => homoserine => methionine (module M00017, complete in this genome)]
(1) L-Aspartate <=> 4-Phospho-L-aspartate. Reaction R00480 (lysC), as in step 1 of module M00016.
(2) 4-Phospho-L-aspartate <=> L-Aspartate 4-semialdehyde. Reaction R02291 (asd), as in step 2 of module M00016.
(3) L-Aspartate 4-semialdehyde <=> L-Homoserine. L-Homoserine + NAD+ <=> L-Aspartate 4-semialdehyde + NADH + H+ (R01773, EC 1.1.1.3). Catalysed by homoserine dehydrogenase: hom (AvCA6_39490). Alternatively: L-Homoserine + NADP+ <=> L-Aspartate 4-semialdehyde + NADPH + H+ (R01775, EC 1.1.1.3). Catalysed by homoserine dehydrogenase: hom.
(4) L-Homoserine <=> O-Succinyl-L-homoserine. Succinyl-CoA + L-Homoserine <=> CoA + O-Succinyl-L-homoserine (R01777, EC 2.3.1.46). Catalysed by homoserine O-acetyltransferase/O-succinyltransferase: metX (AvCA6_03040).
(5) O-Succinyl-L-homoserine <=> L-Cystathionine. O-Succinyl-L-homoserine + L-Cysteine <=> L-Cystathionine + Succinate (R03260, EC 2.5.1.48). Catalysed by cystathionine gamma-synthase: metB (AvCA6_43850).
(6) From the product of step 3: L-Homoserine <=> O-Phospho-L-homoserine. ATP + L-Homoserine <=> ADP + O-Phospho-L-homoserine (R01771, EC 2.7.1.39). Catalysed by homoserine kinase type II: thrB (AvCA6_00650).
(7) O-Phospho-L-homoserine <=> L-Cystathionine. Reaction R13363. No gene is listed for this step.
(8) L-Cystathionine <=> L-Homocysteine. L-Cystathionine + H2O <=> L-Homocysteine + Ammonia + Pyruvate (R01286, EC 4.4.1.13). Catalysed by cysteine-S-conjugate beta-lyase: metC (AvCA6_21510).
(9) L-Homocysteine <=> L-Methionine. 5-Methyltetrahydrofolate + L-Homocysteine <=> Tetrahydrofolate + L-Methionine (R00946, EC 2.1.1.13). Catalysed by 5-methyltetrahydrofolate--homocysteine methyltransferase: metH (AvCA6_29240). Alternatively: 5-Methyltetrahydropteroyltri-L-glutamate + L-Homocysteine <=> Tetrahydropteroyltri-L-glutamate + L-Methionine (R04405, EC 2.1.1.14). Catalysed by 5-methyltetrahydropteroyltriglutamate--homocysteine methyltransferase: metE (AvCA6_13980).

[Cobalamin biosynthesis, cobyrinate a,c-diamide => cobalamin (module M00122, complete in this genome)]
(1) Cob(II)yrinate a,c diamide <=> Adenosyl cobyrinate a,c diamide. 2 ATP + 2 Cob(II)yrinate a,c diamide + [Reduced NADPH---hemoprotein reductase] <=> 2 Triphosphate + 2 Adenosyl cobyrinate a,c diamide + [Oxidized NADPH---hemoprotein reductase] (R12184, EC 2.5.1.17). Catalysed by cob(I)alamin adenosyltransferase: AvCA6_13380.
(2) Adenosyl cobyrinate a,c diamide <=> Adenosyl cobyrinate hexaamide. Adenosyl cobyrinate a,c diamide + 4 L-Glutamine + 4 ATP + 4 H2O <=> Adenosyl cobyrinate hexaamide + 4 L-Glutamate + 4 Orthophosphate + 4 ADP (R05225, EC 6.3.5.10). Catalysed by adenosylcobyric acid synthase: cobQ (AvCA6_33080).
(3) Adenosyl cobyrinate hexaamide <=> Adenosyl cobinamide. ATP + Adenosyl cobyrinate hexaamide + (R)-1-Aminopropan-2-ol <=> ADP + Orthophosphate + Adenosyl cobinamide (R07302, EC 6.3.1.10). Catalysed by cobalamin biosynthesis protein CobC: AvCA6_33090; adenosylcobinamide-phosphate synthase: cobD (AvCA6_33100).
(4) Adenosyl cobinamide <=> Adenosyl cobinamide phosphate. Adenosyl cobinamide + ATP <=> Adenosyl cobinamide phosphate + ADP (R05221, EC 2.7.1.156). Catalysed by adenosylcobinamide kinase / adenosylcobinamide-phosphate guanylyltransferase: cobU (AvCA6_33060). Alternatively: Adenosyl cobinamide + GTP <=> Adenosyl cobinamide phosphate + GDP (R06558, EC 2.7.1.156). Catalysed by adenosylcobinamide kinase / adenosylcobinamide-phosphate guanylyltransferase: cobU.
  Alternative to steps 3-4: Adenosyl cobyrinate hexaamide <=> Adenosyl cobinamide phosphate. Adenosyl cobyrinate hexaamide + D-1-Aminopropan-2-ol O-phosphate + ATP <=> Adenosyl cobinamide phosphate + ADP + Orthophosphate (R06529, EC 6.3.1.10). Catalysed by cobalamin biosynthesis protein CobC: AvCA6_33090; adenosylcobinamide-phosphate synthase: cobD.
(5) Adenosyl cobinamide phosphate <=> Adenosine-GDP-cobinamide. Adenosyl cobinamide phosphate + GTP <=> Adenosine-GDP-cobinamide + Diphosphate (R05222, EC 2.7.7.62). Catalysed by adenosylcobinamide kinase / adenosylcobinamide-phosphate guanylyltransferase: cobU.
(6) New starting compound: Dimethylbenzimidazole <=> N1-(5-Phospho-alpha-D-ribosyl)-5,6-dimethylbenzimidazole. Nicotinate D-ribonucleotide + Dimethylbenzimidazole <=> Nicotinate + N1-(5-Phospho-alpha-D-ribosyl)-5,6-dimethylbenzimidazole + H+ (R04148, EC 2.4.2.21). Catalysed by nicotinate-nucleotide--dimethylbenzimidazole phosphoribosyltransferase: cobT (AvCA6_33050).
(7) N1-(5-Phospho-alpha-D-ribosyl)-5,6-dimethylbenzimidazole <=> alpha-Ribazole. N1-(5-Phospho-alpha-D-ribosyl)-5,6-dimethylbenzimidazole + H2O <=> alpha-Ribazole + Orthophosphate (R04594, EC 3.1.3.73). Catalysed by alpha-ribazole phosphatase: cobC (AvCA6_33040).
(8) Adenosine-GDP-cobinamide + alpha-Ribazole <=> Cobamide coenzyme. Cobamide coenzyme + GMP <=> Adenosine-GDP-cobinamide + alpha-Ribazole (R05223, EC 2.7.8.26). Catalysed by adenosylcobinamide-GDP ribazoletransferase: cobS (AvCA6_33030).

[Pimeloyl-ACP biosynthesis, BioC-BioH pathway, malonyl-ACP => pimeloyl-ACP (module M00572, complete in this genome)]
(1) Malonyl-[acyl-carrier protein] <=> Malonyl-[acp] methyl ester. S-Adenosyl-L-methionine + Malonyl-[acyl-carrier protein] <=> S-Adenosyl-L-homocysteine + Malonyl-[acp] methyl ester (R09543, EC 2.1.1.197). Catalysed by malonyl-CoA O-methyltransferase: bioC (AvCA6_06010).
(2) Malonyl-[acp] methyl ester <=> 3-Ketoglutaryl-[acp] methyl ester. Malonyl-[acp] methyl ester + Malonyl-[acyl-carrier protein] <=> 3-Ketoglutaryl-[acp] methyl ester + CO2 + Acyl-carrier protein (R10115, EC 2.3.1.179, 2.3.1.41). Catalysed by 3-oxoacyl-[acyl-carrier-protein] synthase I: fabB; 3-oxoacyl-[acyl-carrier-protein] synthase II: fabF.
(3) 3-Ketoglutaryl-[acp] methyl ester <=> 3-Hydroxyglutaryl-[acp] methyl ester. 3-Ketoglutaryl-[acp] methyl ester + NADPH + H+ <=> 3-Hydroxyglutaryl-[acp] methyl ester + NADP+ (R10116, EC 1.1.1.100). Catalysed by 3-oxoacyl-[acyl-carrier protein] reductase: AvCA6_06560, fabG, fabG2, AvCA6_16730, AvCA6_31000.
(4) 3-Hydroxyglutaryl-[acp] methyl ester <=> Enoylglutaryl-[acp] methyl ester. 3-Hydroxyglutaryl-[acp] methyl ester <=> Enoylglutaryl-[acp] methyl ester + H2O (R10117, EC 4.2.1.59). Catalysed by 3-hydroxyacyl-[acyl-carrier-protein] dehydratase: fabZ.
(5) Enoylglutaryl-[acp] methyl ester <=> Glutaryl-[acp] methyl ester. Enoylglutaryl-[acp] methyl ester + NADPH + H+ <=> Glutaryl-[acp] methyl ester + NADP+ (R10118, EC 1.3.1.10). Catalysed by enoyl-[acyl-carrier protein] reductase I: fabI, AvCA6_44040.
(6) Glutaryl-[acp] methyl ester <=> 3-Ketopimeloyl-[acp] methyl ester. Glutaryl-[acp] methyl ester + Malonyl-[acyl-carrier protein] <=> 3-Ketopimeloyl-[acp] methyl ester + CO2 + Acyl-carrier protein (R10119, EC 2.3.1.179, 2.3.1.41). Catalysed by 3-oxoacyl-[acyl-carrier-protein] synthase I: fabB; 3-oxoacyl-[acyl-carrier-protein] synthase II: fabF.
(7) 3-Ketopimeloyl-[acp] methyl ester <=> 3-Hydroxypimeloyl-[acp] methyl ester. 3-Ketopimeloyl-[acp] methyl ester + NADPH + H+ <=> 3-Hydroxypimeloyl-[acp] methyl ester + NADP+ (R10120, EC 1.1.1.100). Catalysed by 3-oxoacyl-[acyl-carrier protein] reductase: AvCA6_06560, fabG, fabG2, AvCA6_16730, AvCA6_31000.
(8) 3-Hydroxypimeloyl-[acp] methyl ester <=> Enoylpimeloyl-[acp] methyl ester. 3-Hydroxypimeloyl-[acp] methyl ester <=> Enoylpimeloyl-[acp] methyl ester + H2O (R10121, EC 4.2.1.59). Catalysed by 3-hydroxyacyl-[acyl-carrier-protein] dehydratase: fabZ.
(9) Enoylpimeloyl-[acp] methyl ester <=> Pimeloyl-[acyl-carrier protein] methyl ester. Enoylpimeloyl-[acp] methyl ester + NADPH + H+ <=> Pimeloyl-[acyl-carrier protein] methyl ester + NADP+ (R10122, EC 1.3.1.10). Catalysed by enoyl-[acyl-carrier protein] reductase I: fabI, AvCA6_44040.
(10) Pimeloyl-[acyl-carrier protein] methyl ester <=> Pimeloyl-[acyl-carrier protein]. Pimeloyl-[acyl-carrier protein] methyl ester + H2O <=> Pimeloyl-[acyl-carrier protein] + Methanol (R09725, EC 3.1.1.85). Catalysed by pimeloyl-[acyl-carrier protein] methyl ester esterase: bioH (AvCA6_06000).

[Riboflavin biosynthesis, plants and bacteria, GTP => riboflavin/FMN/FAD (module M00125, complete in this genome)]
(1) GTP <=> 2,5-Diamino-6-(5-phospho-D-ribosylamino)pyrimidin-4(3H)-one. GTP + 4 H2O <=> Formate + 2,5-Diamino-6-(5-phospho-D-ribosylamino)pyrimidin-4(3H)-one + 2 Orthophosphate (R00425, EC 3.5.4.25). Catalysed by GTP cyclohydrolase II: ribA (AvCA6_06800); 3,4-dihydroxy 2-butanone 4-phosphate synthase / GTP cyclohydrolase II: ribB (AvCA6_06740), ribAB (AvCA6_43690).
(2) 2,5-Diamino-6-(5-phospho-D-ribosylamino)pyrimidin-4(3H)-one <=> 5-Amino-6-(5'-phosphoribosylamino)uracil. 2,5-Diamino-6-(5-phospho-D-ribosylamino)pyrimidin-4(3H)-one + H2O <=> 5-Amino-6-(5'-phosphoribosylamino)uracil + Ammonia (R03459, EC 3.5.4.26). Catalysed by diaminohydroxyphosphoribosylaminopyrimidine deaminase / 5-amino-6-(5-phosphoribosylamino)uracil reductase: ribD (AvCA6_06710).
(3) 5-Amino-6-(5'-phosphoribosylamino)uracil <=> 5-Amino-6-(5'-phospho-D-ribitylamino)uracil. 5-Amino-6-(5'-phospho-D-ribitylamino)uracil + NADP+ <=> 5-Amino-6-(5'-phosphoribosylamino)uracil + NADPH + H+ (R03458, EC 1.1.1.193). Catalysed by diaminohydroxyphosphoribosylaminopyrimidine deaminase / 5-amino-6-(5-phosphoribosylamino)uracil reductase: ribD.
(4) 5-Amino-6-(5'-phospho-D-ribitylamino)uracil <=> 5-Amino-6-(1-D-ribitylamino)uracil. 5-Amino-6-(5'-phospho-D-ribitylamino)uracil + H2O <=> 5-Amino-6-(1-D-ribitylamino)uracil + Orthophosphate (R07280, EC 3.1.3.104). Catalysed by FMN hydrolase / 5-amino-6-(5-phospho-D-ribitylamino)uracil phosphatase: AvCA6_47740.
(5) New starting compound: D-Ribulose 5-phosphate <=> L-3,4-Dihydroxybutan-2-one 4-phosphate. D-Ribulose 5-phosphate <=> L-3,4-Dihydroxybutan-2-one 4-phosphate + Formate (R07281, EC 4.1.99.12). Catalysed by 3,4-dihydroxy 2-butanone 4-phosphate synthase / GTP cyclohydrolase II: ribB, ribAB.
(6) 5-Amino-6-(1-D-ribitylamino)uracil + L-3,4-Dihydroxybutan-2-one 4-phosphate <=> 6,7-Dimethyl-8-(D-ribityl)lumazine. 5-Amino-6-(1-D-ribitylamino)uracil + L-3,4-Dihydroxybutan-2-one 4-phosphate <=> 6,7-Dimethyl-8-(D-ribityl)lumazine + 2 H2O + Orthophosphate (R04457, EC 2.5.1.78). Catalysed by 6,7-dimethyl-8-ribityllumazine synthase: ribH (AvCA6_06750).
